One subsystem of AGORA 1.03 Proteus penneri ATCC 35198, a genome-scale metabolic model of Proteus penneri ATCC 35198: 4 reactions and 5 genes.

reaction | equation | compartment | EC | gene rule | PMID
Adenine Phosphoribosyltransferase | Adenine + 5-Phospho-alpha-D-ribose 1-diphosphate → AMP + Diphosphate | cytosol | 2.4.2.7, 2.4.2.8 | g.1703.peg.1880 | -
Guanine Phosphoribosyltransferase | Guanine + 5-Phospho-alpha-D-ribose 1-diphosphate → GMP + Diphosphate | cytosol | 2.4.2.22, 2.4.2.7, 2.4.2.8 | (g.1703.peg.1156 or g.1703.peg.1004) or g.1703.peg.508 | -
Hypoxanthine Phosphoribosyltransferase (Hypoxanthine) | Hypoxanthine + 5-Phospho-alpha-D-ribose 1-diphosphate → IMP + Diphosphate | cytosol | 2.4.2.8 | g.1703.peg.1156 or g.1703.peg.1004 | -
uracil phosphoribosyltransferase | 5-Phospho-alpha-D-ribose 1-diphosphate + uracil → Diphosphate + UMP | cytosol | 2.4.2.9 | g.1703.peg.4559 and unknown gene | -

Genes: g.1703.peg.1880, g.1703.peg.1156, g.1703.peg.1004, g.1703.peg.508, g.1703.peg.4559

Subsystem: Nucleotide salvage pathway